1261060.4 (emmamglass/bacterialvaginosis_interactions): Glycerophospholipid metabolism
Organism: Gardnerella vaginalis JCP7672
7 reactions and 6 genes.
The model file names no subsystems; reactions are grouped by the subsystem or pathway that their identifiers have in BiGG, VMH, KEGG or MetaCyc, so a group may be only a fragment of its pathway.
The model names genes by KEGG entries, such as gvh:HMPREF9231_1244. These are probably homologs, not this organism's own genes.

1. 1.1.1.8-RXN (rxn37873_c), EC 1.1.1.94
   Glycerol-3-phosphate + NAD <=> Glycerone-phosphate + NADH + H+  (cytosol)
   Genes: gvh:HMPREF9231_1244

2. Glycerol-3-Phosphate Dehydrogenase (Nad(P)+)-(Nadp) (rxn31786_c), EC 1.1.1.94
   NADP + Glycerol-3-phosphate <=> NADPH + H+ + Glycerone-phosphate  (cytosol)
   Genes: gvh:HMPREF9231_1244

3. CTP:phosphatidate cytidyltransferase (rxn06043_c), EC 2.7.7.41
   CTP + 1,2-diacyl-sn-glycerol 3-phosphate <=> PPi + CDP-diacylglycerol  (cytosol)
   Genes: gvg:HMPREF0421_20811

4. CDPdiacylglycerol:sn-glycerol-3-phosphate 3-phosphatidyltransferase (rxn06045_c), EC 2.7.8.5
   CDP-diacylglycerol + Glycerol-3-phosphate <=> Phosphatidylglycerophosphate + CMP + H+  (cytosol)
   Genes: gvg:HMPREF0421_20870 or gvg:HMPREF0421_20860

5. Cdp-Diacylglycerol:Phosphatidylglycerol 3-Phosphatidyltransferase (rxn06081_c), EC 2.7.8.-
   Phosphatidylglycerol + CDP-diacylglycerol <=> Cardiolipin + CMP + H+  (cytosol)
   Genes: gvg:HMPREF0421_20814

6. Phsophatidyl-L-serine carboxy-lyase (rxn06090_c), EC 4.1.1.65
   ps_BS + H+ <=> Phosphatidylethanolamine + CO2  (cytosol)
   Genes: tts:Ththe16_1193

7. CTP:sn-glycerol-3-phosphate cytidylyltransferase (rxn00621_c), EC 2.7.7.39
   CTP + Glycerol-3-phosphate <=> CDPglycerol + PPi  (cytosol)